NceranaeBRL01 (maureencarey/paradigm): Arginine and proline metabolism
Organism: an organism or community that the file does not name
5 reactions and 2 genes.
The model file names no subsystems; reactions are grouped by the subsystem or pathway that their identifiers have in BiGG, VMH, KEGG or MetaCyc, so a group may be only a fragment of its pathway.

1. Aminopeptidase (pro-gly) (AMPTASEPG)
   H2O + L-Prolinylglycine => Glycine + L-Proline  (cytosol)
   Genes: NCER_100622-t26_1-p1 or NCER_101262-t26_1-p1

2. Glutamate 5-kinase (GLU5K), EC 2.7.2.11
   ATP + L-Glutamate => ADP + L-Glutamate 5-phosphate  (cytosol)

3. Glutamate 5 semialdehyde dehydrogenase (G5SD2), EC 1.2.1.41
   L-Glutamate 5-phosphate + H+ + NADH => L-Glutamate 5-semialdehyde + NAD+ + Phosphate  (cytosol)

4. L-glutamate 5-semialdehyde dehydratase (spontaneous) (G5SADs)
   L-Glutamate 5-semialdehyde <=> 1-Pyrroline-5-carboxylate + H2O + H+  (cytosol)

5. Pyrroline-5-carboxylate reductase(nadh) (P5CRx), EC 1.5.1.2, 1.5.99.8
   1-Pyrroline-5-carboxylate + 2 H+ + NADH => NAD+ + L-Proline  (cytosol)

Genes: NCER_100622-t26_1-p1, NCER_101262-t26_1-p1